AGORA2 Staphylococcus aureus M1223: NAD metabolism
Organism: Staphylococcus aureus M1223
10 reactions and 9 genes.

reaction | equation | compartment | EC | gene rule | PMID
NAD Kinase | ATP + NAD+ => ADP + H+ + NADP+ | cytosol | 2.7.1.23 | WWA_RS11550 | -
NAD kinase (dTTP) | dTTP + NAD+ => dTDP + H+ + NADP+ | cytosol | 2.7.1.23 | WWA_RS11550 | -
Purine-Nucleoside Phosphorylase | phosphate + N-Ribosylnicotinamide <=> H+ + Nicotinamide + alpha-D-Ribose 1-phosphate | cytosol | 2.4.2.-, 2.4.2.1 | WWA_RS17950 or WWA_RS07505 | -
nicotinamidase | H2O + Nicotinamide => Nicotinate + Ammonium | cytosol | 3.5.1.19 | WWA_RS16890 | -
NAPRTase | H+ + Nicotinate + 5-Phospho-alpha-D-ribose 1-diphosphate => Nicotinate D-ribonucleotide + Diphosphate | cytosol | 2.4.2.11 | WWA_RS16865 | -
Nicotinate-Nucleotide Adenylyltransferase | ATP + H+ + Nicotinate D-ribonucleotide => Deamino-NAD+ + Diphosphate | cytosol | 2.7.7.1, 2.7.7.18 | 1169268.3.2218_4.peg | -
NAD synthase (nh3) | ATP + Deamino-NAD+ + Ammonium => AMP + H+ + NAD+ + Diphosphate | cytosol | 6.3.1.5, 6.3.5.1 | 1169268.3.2530.peg | -
Nicotinate-nucleotide dimethylbenzimidazole phosphoribosyltransferase | 5,6-Dimethylbenzimidazole + Nicotinate D-ribonucleotide => N1-(5-Phospho-alpha-D-ribosyl)-5,6-dimethylbenzimidazole + H+ + Nicotinate | cytosol | 2.4.2.21 | - | -
nucleotide phosphatase | H+ + Nicotinate + alpha-D-Ribose 1-phosphate <=> Nicotinate D-ribonucleoside + phosphate | cytosol | 2.4.2.1 | WWA_RS17950 or WWA_RS07505 | -
Nicotinate D-Ribonucleotide Phosphohydrolase | H2O + Nicotinate D-ribonucleotide => Nicotinate D-ribonucleoside + phosphate | cytosol | 3.1.3.-, 3.1.3.5 | WWA_RS07065 or WWA_RS18255 | -

Genes: WWA_RS11550, 1169268.3.2530.peg, WWA_RS16865, WWA_RS16890, 1169268.3.2218_4.peg, WWA_RS17950, WWA_RS07505, WWA_RS07065, WWA_RS18255